Phosphatidylcholine Biosynthesis PC(20:3(5Z,8Z,11Z)/22:4(7Z,10Z,13Z,16Z)) (SMP0014673, PW015544)

Organism: Homo sapiens
Category: Metabolite Pathway / Metabolic

Summary
Phosphatidylcholines (PC) are a class of phospholipids that incorporate a phosphocholine headgroup into a diacylglycerol backbone. They are the most abundant phospholipid in eukaryotic cell membranes and has both structural and signalling roles. In eukaryotes, there exist two phosphatidylcholine biosynthesis pathways: the Kennedy pathway and the methylation pathway. The Kennedy pathway begins with the direct phosphorylation of free choline into phosphocholine followed by conversion into CDP-choline and subsequently phosphatidylcholine. It is the major synthesis route in animals. The methylation pathway involves the 3 successive methylations of phosphatidylethanolamine to form phosphatidylcholine. The first reaction of the Kennedy pathway involves the cytosol-localized enzyme choline/ethanolamine kinase catalyzing the conversion of choline into phosphocholine. Second, choline-phosphate cytidylyltransferase, localized to the endoplasmic reticulum membrane, catalyzes the conversion of phosphocholine to CDP-choline. Last, choline/ethanolaminephosphotransferase catalyzes phosphatidylcholine biosynthesis from CDP-choline. It requires either magnesium or manganese ions as cofactors. A parallel Kennedy pathway forms phosphatidylethanolamine from ethanolamine - the only difference being a different enzyme, ethanolamine-phosphate cytidylyltransferase, catalyzing the second step. Phosphatidylethanolamine is also synthesized from phosphatidylserine in the mitochondrial membrane by phosphatidylserine decarboxylase. Phosphatidylethanolamine funnels into the methylation pathway in which phosphatidylethanolamine N-methyltransferase (PEMT) then catalyzes three sequential N-methylation steps to convert phosphatidylethanolamine to phosphatidylcholine. PEMT uses S-adenosyl-L-methionine as a methyl donor.

Steps
1. PS(20:3(5Z,8Z,11Z)/22:4(7Z,10Z,13Z,16Z)) => PE(20:3(5Z,8Z,11Z)/22:4(7Z,10Z,13Z,16Z)) + Carbon dioxide; catalyst: Phosphatidylserine decarboxylase proenzyme (PISD)
2. PE(20:3(5Z,8Z,11Z)/22:4(7Z,10Z,13Z,16Z)) + S-Adenosylmethionine => S-Adenosylhomocysteine + PE-NMe(20:3(5Z,8Z,11Z)/22:4(7Z,10Z,13Z,16Z)); catalyst: Phosphatidylethanolamine N-methyltransferase (PEMT)
3. PE-NMe(20:3(5Z,8Z,11Z)/22:4(7Z,10Z,13Z,16Z)) + S-Adenosylmethionine => S-Adenosylhomocysteine + PE-NMe2(20:3(5Z,8Z,11Z)/22:4(7Z,10Z,13Z,16Z)); catalyst: Phosphatidylethanolamine N-methyltransferase (PEMT); EC 2.1.1.71
4. S-Adenosylmethionine + PE-NMe2(20:3(5Z,8Z,11Z)/22:4(7Z,10Z,13Z,16Z)) => PC(20:3(5Z,8Z,11Z)/22:4(7Z,10Z,13Z,16Z)) + S-Adenosylhomocysteine; catalyst: Phosphatidylethanolamine N-methyltransferase (PEMT); EC 2.1.1.71
5. Ethanolamine + Adenosine triphosphate => Adenosine diphosphate + Hydrogen Ion + O-Phosphoethanolamine; catalyst: Choline kinase alpha (CHKA); EC 2.7.1.82
6. Cytidine triphosphate + O-Phosphoethanolamine => CDP-Ethanolamine + Pyrophosphate; catalyst: Ethanolamine-phosphate cytidylyltransferase (PCYT2); EC 2.7.7.14
7. CDP-Ethanolamine + DG(20:3(5Z,8Z,11Z)/22:4(7Z,10Z,13Z,16Z)/0:0) => Cytidine monophosphate + PE(20:3(5Z,8Z,11Z)/22:4(7Z,10Z,13Z,16Z)); catalyst: Choline/ethanolaminephosphotransferase 1 (CEPT1)
8. Choline + Adenosine triphosphate => Adenosine diphosphate + Phosphorylcholine; catalyst: Choline kinase alpha (CHKA)
9. Cytidine triphosphate + Phosphorylcholine => CDP-Choline + Pyrophosphate; catalyst: Choline-phosphate cytidylyltransferase A (PCYT1A); EC 2.7.7.15
10. DG(20:3(5Z,8Z,11Z)/22:4(7Z,10Z,13Z,16Z)/0:0) + CDP-Choline => Cytidine monophosphate + PC(20:3(5Z,8Z,11Z)/22:4(7Z,10Z,13Z,16Z)) + Hydrogen Ion; catalyst: Choline/ethanolaminephosphotransferase 1 (CEPT1)

Proteins
Phosphatidylethanolamine N-methyltransferase (PEMT, Q9UBM1); Phosphatidylserine decarboxylase proenzyme (PISD, Q9UG56); Ethanolamine-phosphate cytidylyltransferase (PCYT2, Q99447); Choline/ethanolaminephosphotransferase 1 (CEPT1, Q9Y6K0); Choline kinase alpha (CHKA, P35790); Choline-phosphate cytidylyltransferase A (PCYT1A, P49585)

Metabolites
Adenosine diphosphate; Adenosine triphosphate; CDP-Choline; CDP-Ethanolamine; Carbon dioxide; Choline; Cytidine monophosphate; Cytidine triphosphate; DG(20:3(5Z,8Z,11Z)/22:4(7Z,10Z,13Z,16Z)/0:0); Ethanolamine; Hydrogen Ion; O-Phosphoethanolamine; PC(20:3(5Z,8Z,11Z)/22:4(7Z,10Z,13Z,16Z)); PE(20:3(5Z,8Z,11Z)/22:4(7Z,10Z,13Z,16Z)); PE-NMe(20:3(5Z,8Z,11Z)/22:4(7Z,10Z,13Z,16Z)); PE-NMe2(20:3(5Z,8Z,11Z)/22:4(7Z,10Z,13Z,16Z)); PS(20:3(5Z,8Z,11Z)/22:4(7Z,10Z,13Z,16Z)); Phosphorylcholine; Pyrophosphate; S-Adenosylhomocysteine; S-Adenosylmethionine

References
PMID 19915674, PMID 22791820, PMID 10893425, PMID 24387990, PMID 24387991, PMID 7918629, PMID 9083101, PMID 14702039